Lactobacillus_SEED_model (Devlin-Moyer/macaw): Phenylalanine metabolism
Organism: an organism or community that the file does not name
3 reactions and 4 genes.
The model file names no subsystems; reactions are grouped by the subsystem or pathway that their identifiers have in BiGG, VMH, KEGG or MetaCyc, so a group may be only a fragment of its pathway.

1. 2-phenylacetamide amidohydrolase (rxn01843_c0), EC 3.5.1.4
   H2O + H+ + 2-Phenylacetamide <=> NH3 + PACT  (cytosol_0)
   Genes: NC_004567.2_prot_YP_004888453.1_357

2. acetaldehyde:NAD+ oxidoreductase (CoA-acetylating) (rxn00171_c0), EC 1.2.1.10
   NAD + CoA + Acetaldehyde <=> NADH + Acetyl-CoA + H+  (cytosol_0)
   Genes: NC_004567.2_prot_YP_004888365.1_272 or NC_004567.2_prot_YP_004891130.1_2992

3. L-Phenylalanine:2-oxoglutarate aminotransferase (rxn00493_c0), EC 2.6.1.1, 2.6.1.5, 2.6.1.57
   2-Oxoglutarate + L-Phenylalanine <=> L-Glutamate + Phenylpyruvate  (cytosol_0)
   Genes: unknown gene and NC_004567.2_prot_YP_004890221.1_2107